bin15_SPAdes_re-assembly_contigs.fa_assembly.RAST.mdl (vicru93/Community-scale-metabolic-modelling-in-AD): Transport, Outer Membrane Porin
Organism: an organism or community that the file does not name
7 reactions and 12 genes.
The model file names no subsystems; reactions are grouped by the subsystem or pathway that their identifiers have in BiGG, VMH, KEGG or MetaCyc, so a group may be only a fragment of its pathway.

reaction | equation | compartment | EC | gene rule | PMID
rxn05466_c0: Ammonia transport via diffusion | NH3 [extracellular space] <-> NH3 [cytosol] | several | - | bin15_SPAdes_re-assembly_contigs.fa_assembly.RAST.CDS.1889_mRNA and bin15_SPAdes_re-assembly_contigs.fa_assembly.RAST.CDS.1889 | -
rxn05616_c0: magnesium transport in/out via permease (no H+) | Mg [cytosol] <-> Mg [extracellular space] | several | 1.A.35.-.- | bin15_SPAdes_re-assembly_contigs.fa_assembly.RAST.CDS.150 and bin15_SPAdes_re-assembly_contigs.fa_assembly.RAST.CDS.2507_mRNA and bin15_SPAdes_re-assembly_contigs.fa_assembly.RAST.CDS.150_mRNA and bin15_SPAdes_re-assembly_contigs.fa_assembly.RAST.CDS.2507 | -
rxn08475_c0: iron (II) transport via diffusion (extracellular to periplasm) | Fe2+ [cytosol] <-> Fe2+ [extracellular space] | several | - | bin15_SPAdes_re-assembly_contigs.fa_assembly.RAST.CDS.2312_mRNA and bin15_SPAdes_re-assembly_contigs.fa_assembly.RAST.CDS.1218 and bin15_SPAdes_re-assembly_contigs.fa_assembly.RAST.CDS.2312 and bin15_SPAdes_re-assembly_contigs.fa_assembly.RAST.CDS.2122_mRNA and bin15_SPAdes_re-assembly_contigs.fa_assembly.RAST.CDS.2122 and bin15_SPAdes_re-assembly_contigs.fa_assembly.RAST.CDS.1218_mRNA | -
rxn08241_c0: cobalt (Co+2) transport via diffusion (extracellular to periplasm) | Co2+ [cytosol] <-> Co2+ [extracellular space] | several | - | bin15_SPAdes_re-assembly_contigs.fa_assembly.RAST.CDS.150 and bin15_SPAdes_re-assembly_contigs.fa_assembly.RAST.CDS.2507_mRNA and bin15_SPAdes_re-assembly_contigs.fa_assembly.RAST.CDS.150_mRNA and bin15_SPAdes_re-assembly_contigs.fa_assembly.RAST.CDS.2507 | -
rxn08032_c0: acetaldehyde transport via diffusion (extracellular to periplasm) | Acetaldehyde [cytosol] <-> Acetaldehyde [extracellular space] | several | - | - | -
rxn09260_c0: sulfite transport via diffusion (extracellular to periplasm) | Sulfite [cytosol] <-> Sulfite [extracellular space] | several | - | - | -
rxn09330_c0: thiosulfate transport via diffusion (extracellular to periplasm) | H2S2O3 [cytosol] <-> H2S2O3 [extracellular space] | several | - | - | -

Genes: bin15_SPAdes_re-assembly_contigs.fa_assembly.RAST.CDS.1889_mRNA, bin15_SPAdes_re-assembly_contigs.fa_assembly.RAST.CDS.1889, bin15_SPAdes_re-assembly_contigs.fa_assembly.RAST.CDS.150, bin15_SPAdes_re-assembly_contigs.fa_assembly.RAST.CDS.2507_mRNA, bin15_SPAdes_re-assembly_contigs.fa_assembly.RAST.CDS.150_mRNA, bin15_SPAdes_re-assembly_contigs.fa_assembly.RAST.CDS.2507, bin15_SPAdes_re-assembly_contigs.fa_assembly.RAST.CDS.2312_mRNA, bin15_SPAdes_re-assembly_contigs.fa_assembly.RAST.CDS.1218, bin15_SPAdes_re-assembly_contigs.fa_assembly.RAST.CDS.2312, bin15_SPAdes_re-assembly_contigs.fa_assembly.RAST.CDS.2122_mRNA, bin15_SPAdes_re-assembly_contigs.fa_assembly.RAST.CDS.2122, bin15_SPAdes_re-assembly_contigs.fa_assembly.RAST.CDS.1218_mRNA